# Metabolic pathways - Agrobacterium larrymoorei (part 1 of 9)
KEGG pathway alf01100
Organism: Agrobacterium larrymoorei (Prokaryotes > Bacteria > Alphaproteobacteria > Agrobacterium)
Projected from a reference pathway through KEGG orthologs, so not all of it need apply to this organism.
Class: Pathway map

Fatty acid biosynthesis, elongation (module M00083, complete in this genome)
1. Acetyl-[acyl-carrier protein] + Malonyl-[acyl-carrier protein] <=> Acetoacetyl-[acp]. Acetyl-[acyl-carrier protein] + Malonyl-[acyl-carrier protein] <=> Acetoacetyl-[acp] + CO2 + Acyl-carrier protein (R04355, EC 2.3.1.179, 2.3.1.41). Catalysed by 3-oxoacyl-[acyl-carrier-protein] synthase I: fabB (CFBP5473_00095); 3-oxoacyl-[acyl-carrier-protein] synthase II: CFBP5473_09595, CFBP5473_09600, fabF (CFBP5473_09885).
2. Acetoacetyl-[acp] <=> (3R)-3-Hydroxybutanoyl-[acyl-carrier protein]. (3R)-3-Hydroxybutanoyl-[acyl-carrier protein] + NADP+ <=> Acetoacetyl-[acp] + NADPH + H+ (R04533, EC 1.1.1.100). Catalysed by 3-oxoacyl-[acyl-carrier protein] reductase: CFBP5473_04780, fabG (CFBP5473_09895), CFBP5473_10510, CFBP5473_15050, CFBP5473_24845.
3. (3R)-3-Hydroxybutanoyl-[acyl-carrier protein] <=> But-2-enoyl-[acyl-carrier protein]. (3R)-3-Hydroxybutanoyl-[acyl-carrier protein] <=> But-2-enoyl-[acyl-carrier protein] + H2O (R04428, EC 4.2.1.59). Catalysed by 3-hydroxyacyl-[acyl-carrier protein] dehydratase / trans-2-decenoyl-[acyl-carrier protein] isomerase: fabA (CFBP5473_00100); 3-hydroxyacyl-[acyl-carrier-protein] dehydratase: fabZ (CFBP5473_07265), CFBP5473_09605.
4. But-2-enoyl-[acyl-carrier protein] <=> Butyryl-[acp]. Butyryl-[acp] + NAD+ <=> But-2-enoyl-[acyl-carrier protein] + NADH + H+ (R04429, EC 1.3.1.9). Catalysed by enoyl-[acyl-carrier protein] reductase I: fabI (CFBP5473_00090), fabI (CFBP5473_11890). Alternatively: Butyryl-[acp] + NADP+ <=> But-2-enoyl-[acyl-carrier protein] + NADPH + H+ (R04430, EC 1.3.1.10). Catalysed by enoyl-[acyl-carrier protein] reductase I: fabI.
5. Butyryl-[acp] + Malonyl-[acyl-carrier protein] <=> 3-Oxohexanoyl-[acp]. Butyryl-[acp] + Malonyl-[acyl-carrier protein] <=> 3-Oxohexanoyl-[acp] + CO2 + Acyl-carrier protein (R04952, EC 2.3.1.179, 2.3.1.41). Catalysed by 3-oxoacyl-[acyl-carrier-protein] synthase I: fabB; 3-oxoacyl-[acyl-carrier-protein] synthase II: CFBP5473_09595, CFBP5473_09600, fabF.
6. 3-Oxohexanoyl-[acp] <=> (3R)-3-Hydroxyhexanoyl-[acyl-carrier protein]. (3R)-3-Hydroxyhexanoyl-[acyl-carrier protein] + NADP+ <=> 3-Oxohexanoyl-[acp] + NADPH + H+ (R04953, EC 1.1.1.100). Catalysed by 3-oxoacyl-[acyl-carrier protein] reductase: CFBP5473_04780, fabG, CFBP5473_10510, CFBP5473_15050, CFBP5473_24845.
7. (3R)-3-Hydroxyhexanoyl-[acyl-carrier protein] <=> trans-Hex-2-enoyl-[acp]. (3R)-3-Hydroxyhexanoyl-[acyl-carrier protein] <=> trans-Hex-2-enoyl-[acp] + H2O (R04954, EC 4.2.1.59). Catalysed by 3-hydroxyacyl-[acyl-carrier protein] dehydratase / trans-2-decenoyl-[acyl-carrier protein] isomerase: fabA; 3-hydroxyacyl-[acyl-carrier-protein] dehydratase: fabZ, CFBP5473_09605.
8. trans-Hex-2-enoyl-[acp] <=> Hexanoyl-[acp]. Hexanoyl-[acp] + NAD+ <=> trans-Hex-2-enoyl-[acp] + NADH + H+ (R04955, EC 1.3.1.9). Catalysed by enoyl-[acyl-carrier protein] reductase I: fabI. Alternatively: Hexanoyl-[acp] + NADP+ <=> trans-Hex-2-enoyl-[acp] + NADPH + H+ (R04956, EC 1.3.1.10). Catalysed by enoyl-[acyl-carrier protein] reductase I: fabI.
9. Hexanoyl-[acp] + Malonyl-[acyl-carrier protein] <=> 3-Oxooctanoyl-[acp]. Hexanoyl-[acp] + Malonyl-[acyl-carrier protein] <=> 3-Oxooctanoyl-[acp] + CO2 + Acyl-carrier protein (R04957, EC 2.3.1.179, 2.3.1.41). Catalysed by 3-oxoacyl-[acyl-carrier-protein] synthase I: fabB; 3-oxoacyl-[acyl-carrier-protein] synthase II: CFBP5473_09595, CFBP5473_09600, fabF.
10. 3-Oxooctanoyl-[acp] <=> (3R)-3-Hydroxyoctanoyl-[acyl-carrier protein]. (3R)-3-Hydroxyoctanoyl-[acyl-carrier protein] + NADP+ <=> 3-Oxooctanoyl-[acp] + NADPH + H+ (R04536, EC 1.1.1.100). Catalysed by 3-oxoacyl-[acyl-carrier protein] reductase: CFBP5473_04780, fabG, CFBP5473_10510, CFBP5473_15050, CFBP5473_24845.
11. (3R)-3-Hydroxyoctanoyl-[acyl-carrier protein] <=> trans-Oct-2-enoyl-[acp]. (3R)-3-Hydroxyoctanoyl-[acyl-carrier protein] <=> trans-Oct-2-enoyl-[acp] + H2O (R04537, EC 4.2.1.59). Catalysed by 3-hydroxyacyl-[acyl-carrier protein] dehydratase / trans-2-decenoyl-[acyl-carrier protein] isomerase: fabA; 3-hydroxyacyl-[acyl-carrier-protein] dehydratase: fabZ, CFBP5473_09605.
12. trans-Oct-2-enoyl-[acp] <=> Octanoyl-[acp]. Octanoyl-[acp] + NAD+ <=> trans-Oct-2-enoyl-[acp] + NADH + H+ (R04958, EC 1.3.1.9). Catalysed by enoyl-[acyl-carrier protein] reductase I: fabI. Alternatively: Octanoyl-[acp] + NADP+ <=> trans-Oct-2-enoyl-[acp] + NADPH + H+ (R04959, EC 1.3.1.10). Catalysed by enoyl-[acyl-carrier protein] reductase I: fabI.
13. Octanoyl-[acp] + Malonyl-[acyl-carrier protein] <=> 3-Oxodecanoyl-[acp]. Octanoyl-[acp] + Malonyl-[acyl-carrier protein] <=> 3-Oxodecanoyl-[acp] + CO2 + Acyl-carrier protein (R04960, EC 2.3.1.179, 2.3.1.41). Catalysed by 3-oxoacyl-[acyl-carrier-protein] synthase I: fabB; 3-oxoacyl-[acyl-carrier-protein] synthase II: CFBP5473_09595, CFBP5473_09600, fabF.
14. 3-Oxodecanoyl-[acp] <=> (3R)-3-Hydroxydecanoyl-[acyl-carrier protein]. (3R)-3-Hydroxydecanoyl-[acyl-carrier protein] + NADP+ <=> 3-Oxodecanoyl-[acp] + NADPH (R04534, EC 1.1.1.100). Catalysed by 3-oxoacyl-[acyl-carrier protein] reductase: CFBP5473_04780, fabG, CFBP5473_10510, CFBP5473_15050, CFBP5473_24845.
15. (3R)-3-Hydroxydecanoyl-[acyl-carrier protein] <=> trans-Dec-2-enoyl-[acp]. (3R)-3-Hydroxydecanoyl-[acyl-carrier protein] <=> trans-Dec-2-enoyl-[acp] + H2O (R04535, EC 4.2.1.59). Catalysed by 3-hydroxyacyl-[acyl-carrier protein] dehydratase / trans-2-decenoyl-[acyl-carrier protein] isomerase: fabA; 3-hydroxyacyl-[acyl-carrier-protein] dehydratase: fabZ, CFBP5473_09605.
16. trans-Dec-2-enoyl-[acp] <=> Decanoyl-[acp]. Decanoyl-[acp] + NAD+ <=> trans-Dec-2-enoyl-[acp] + NADH + H+ (R04961, EC 1.3.1.9). Catalysed by enoyl-[acyl-carrier protein] reductase I: fabI. Alternatively: Decanoyl-[acp] + NADP+ <=> trans-Dec-2-enoyl-[acp] + NADPH + H+ (R04962, EC 1.3.1.10). Catalysed by enoyl-[acyl-carrier protein] reductase I: fabI.
17. Decanoyl-[acp] + Malonyl-[acyl-carrier protein] <=> 3-Oxododecanoyl-[acp]. Decanoyl-[acp] + Malonyl-[acyl-carrier protein] <=> 3-Oxododecanoyl-[acp] + CO2 + Acyl-carrier protein (R04963, EC 2.3.1.179, 2.3.1.41). Catalysed by 3-oxoacyl-[acyl-carrier-protein] synthase I: fabB; 3-oxoacyl-[acyl-carrier-protein] synthase II: CFBP5473_09595, CFBP5473_09600, fabF.
18. 3-Oxododecanoyl-[acp] <=> (3R)-3-Hydroxydodecanoyl-[acyl-carrier protein]. (3R)-3-Hydroxydodecanoyl-[acyl-carrier protein] + NADP+ <=> 3-Oxododecanoyl-[acp] + NADPH + H+ (R04964, EC 1.1.1.100). Catalysed by 3-oxoacyl-[acyl-carrier protein] reductase: CFBP5473_04780, fabG, CFBP5473_10510, CFBP5473_15050, CFBP5473_24845.
19. (3R)-3-Hydroxydodecanoyl-[acyl-carrier protein] <=> trans-Dodec-2-enoyl-[acp]. (3R)-3-Hydroxydodecanoyl-[acyl-carrier protein] <=> trans-Dodec-2-enoyl-[acp] + H2O (R04965, EC 4.2.1.59). Catalysed by 3-hydroxyacyl-[acyl-carrier protein] dehydratase / trans-2-decenoyl-[acyl-carrier protein] isomerase: fabA; 3-hydroxyacyl-[acyl-carrier-protein] dehydratase: fabZ, CFBP5473_09605.
20. trans-Dodec-2-enoyl-[acp] <=> Dodecanoyl-[acyl-carrier protein]. Dodecanoyl-[acyl-carrier protein] + NAD+ <=> trans-Dodec-2-enoyl-[acp] + NADH + H+ (R04724, EC 1.3.1.9). Catalysed by enoyl-[acyl-carrier protein] reductase I: fabI. Alternatively: Dodecanoyl-[acyl-carrier protein] + NADP+ <=> trans-Dodec-2-enoyl-[acp] + NADPH + H+ (R04725, EC 1.3.1.10). Catalysed by enoyl-[acyl-carrier protein] reductase I: fabI.
21. Dodecanoyl-[acyl-carrier protein] + Malonyl-[acyl-carrier protein] <=> 3-Oxotetradecanoyl-[acp]. Dodecanoyl-[acyl-carrier protein] + Malonyl-[acyl-carrier protein] <=> 3-Oxotetradecanoyl-[acp] + CO2 + Acyl-carrier protein (R04726, EC 2.3.1.179, 2.3.1.41). Catalysed by 3-oxoacyl-[acyl-carrier-protein] synthase I: fabB; 3-oxoacyl-[acyl-carrier-protein] synthase II: CFBP5473_09595, CFBP5473_09600, fabF.
22. 3-Oxotetradecanoyl-[acp] <=> (3R)-3-Hydroxytetradecanoyl-[acyl-carrier protein]. (3R)-3-Hydroxytetradecanoyl-[acyl-carrier protein] + NADP+ <=> 3-Oxotetradecanoyl-[acp] + NADPH + H+ (R04566, EC 1.1.1.100). Catalysed by 3-oxoacyl-[acyl-carrier protein] reductase: CFBP5473_04780, fabG, CFBP5473_10510, CFBP5473_15050, CFBP5473_24845.
23. (3R)-3-Hydroxytetradecanoyl-[acyl-carrier protein] <=> trans-Tetradec-2-enoyl-[acp]. (3R)-3-Hydroxytetradecanoyl-[acyl-carrier protein] <=> trans-Tetradec-2-enoyl-[acp] + H2O (R04568, EC 4.2.1.59). Catalysed by 3-hydroxyacyl-[acyl-carrier protein] dehydratase / trans-2-decenoyl-[acyl-carrier protein] isomerase: fabA; 3-hydroxyacyl-[acyl-carrier-protein] dehydratase: fabZ, CFBP5473_09605.
24. trans-Tetradec-2-enoyl-[acp] <=> Tetradecanoyl-[acp]. Tetradecanoyl-[acp] + NAD+ <=> trans-Tetradec-2-enoyl-[acp] + NADH + H+ (R04966, EC 1.3.1.9). Catalysed by enoyl-[acyl-carrier protein] reductase I: fabI. Alternatively: Tetradecanoyl-[acp] + NADP+ <=> trans-Tetradec-2-enoyl-[acp] + NADPH + H+ (R04967, EC 1.3.1.10). Catalysed by enoyl-[acyl-carrier protein] reductase I: fabI.
25. Tetradecanoyl-[acp] + Malonyl-[acyl-carrier protein] <=> 3-Oxohexadecanoyl-[acp]. Tetradecanoyl-[acp] + Malonyl-[acyl-carrier protein] <=> 3-Oxohexadecanoyl-[acp] + CO2 + Acyl-carrier protein (R04968, EC 2.3.1.179, 2.3.1.41). Catalysed by 3-oxoacyl-[acyl-carrier-protein] synthase I: fabB; 3-oxoacyl-[acyl-carrier-protein] synthase II: CFBP5473_09595, CFBP5473_09600, fabF.
26. 3-Oxohexadecanoyl-[acp] <=> (3R)-3-Hydroxypalmitoyl-[acyl-carrier protein]. (3R)-3-Hydroxypalmitoyl-[acyl-carrier protein] + NADP+ <=> 3-Oxohexadecanoyl-[acp] + NADPH + H+ (R04543, EC 1.1.1.100). Catalysed by 3-oxoacyl-[acyl-carrier protein] reductase: CFBP5473_04780, fabG, CFBP5473_10510, CFBP5473_15050, CFBP5473_24845.
27. (3R)-3-Hydroxypalmitoyl-[acyl-carrier protein] <=> trans-Hexadec-2-enoyl-[acp]. (3R)-3-Hydroxypalmitoyl-[acyl-carrier protein] <=> trans-Hexadec-2-enoyl-[acp] + H2O (R04544, EC 4.2.1.59). Catalysed by 3-hydroxyacyl-[acyl-carrier protein] dehydratase / trans-2-decenoyl-[acyl-carrier protein] isomerase: fabA; 3-hydroxyacyl-[acyl-carrier-protein] dehydratase: fabZ, CFBP5473_09605.
28. trans-Hexadec-2-enoyl-[acp] <=> Hexadecanoyl-[acp]. Hexadecanoyl-[acp] + NAD+ <=> trans-Hexadec-2-enoyl-[acp] + NADH + H+ (R04969, EC 1.3.1.9). Catalysed by enoyl-[acyl-carrier protein] reductase I: fabI. Alternatively: Hexadecanoyl-[acp] + NADP+ <=> trans-Hexadec-2-enoyl-[acp] + NADPH + H+ (R04970, EC 1.3.1.10). Catalysed by enoyl-[acyl-carrier protein] reductase I: fabI.

Citrate cycle (TCA cycle, Krebs cycle) (module M00009, complete in this genome)
1. Acetyl-CoA + Oxaloacetate <=> Citrate. Citrate + CoA <=> Acetyl-CoA + H2O + Oxaloacetate (R00351, EC 2.3.3.1). Catalysed by citrate synthase: gltA (CFBP5473_08515), CFBP5473_18480, CFBP5473_18485.
2. Citrate <=> Isocitrate. Citrate <=> cis-Aconitate + H2O (R01325, EC 4.2.1.3). Catalysed by aconitate hydratase: acnA (CFBP5473_01970). Then: Isocitrate <=> cis-Aconitate + H2O (R01900, EC 4.2.1.3). Catalysed by aconitate hydratase: acnA. Alternatively: Citrate <=> Isocitrate (R01324, EC 4.2.1.3). Catalysed by aconitate hydratase: acnA.
3. Isocitrate <=> 2-Oxoglutarate. Isocitrate + NADP+ <=> Oxalosuccinate + NADPH + H+ (R01899, EC 1.1.1.42). Catalysed by isocitrate dehydrogenase: CFBP5473_06650. Then: Oxalosuccinate <=> 2-Oxoglutarate + CO2 (R00268, EC 1.1.1.42). Catalysed by isocitrate dehydrogenase: CFBP5473_06650. Alternatively: Isocitrate + NADP+ <=> 2-Oxoglutarate + CO2 + NADPH + H+ (R00267, EC 1.1.1.42). Catalysed by isocitrate dehydrogenase: CFBP5473_06650.
4. 2-Oxoglutarate + Enzyme N6-(lipoyl)lysine => [Dihydrolipoyllysine-residue succinyltransferase] S-succinyldihydrolipoyllysine. 2-Oxoglutarate + Thiamin diphosphate <=> 3-Carboxy-1-hydroxypropyl-ThPP + CO2 (R00621, EC 1.2.4.2). Catalysed by 2-oxoglutarate dehydrogenase E1 component: CFBP5473_02225. Then: 3-Carboxy-1-hydroxypropyl-ThPP + Enzyme N6-(lipoyl)lysine <=> [Dihydrolipoyllysine-residue succinyltransferase] S-succinyldihydrolipoyllysine + Thiamin diphosphate (R03316, EC 1.2.4.2). Catalysed by 2-oxoglutarate dehydrogenase E1 component: CFBP5473_02225. Alternatively: 2-Oxoglutarate + Enzyme N6-(lipoyl)lysine <=> [Dihydrolipoyllysine-residue succinyltransferase] S-succinyldihydrolipoyllysine + CO2 (R01700, EC 1.2.4.2). Catalysed by 2-oxoglutarate dehydrogenase E1 component: CFBP5473_02225.
5. [Dihydrolipoyllysine-residue succinyltransferase] S-succinyldihydrolipoyllysine => Succinyl-CoA + Enzyme N6-(dihydrolipoyl)lysine. Succinyl-CoA + Enzyme N6-(dihydrolipoyl)lysine <=> CoA + [Dihydrolipoyllysine-residue succinyltransferase] S-succinyldihydrolipoyllysine (R02570, EC 2.3.1.61). Catalysed by 2-oxoglutarate dehydrogenase E2 component (dihydrolipoamide succinyltransferase): odhB (CFBP5473_02230).
6. Enzyme N6-(dihydrolipoyl)lysine <=> Enzyme N6-(lipoyl)lysine. Enzyme N6-(dihydrolipoyl)lysine + NAD+ <=> Enzyme N6-(lipoyl)lysine + NADH + H+ (R07618, EC 1.8.1.4). Catalysed by dihydrolipoyl dehydrogenase: CFBP5473_02245, lpdA (CFBP5473_07780), lpdA (CFBP5473_18020).
7. Succinyl-CoA <=> Succinate. ATP + Succinate + CoA <=> ADP + Orthophosphate + Succinyl-CoA (R00405, EC 6.2.1.5). Catalysed by succinyl-CoA synthetase alpha subunit: sucD (CFBP5473_02220); succinyl-CoA synthetase beta subunit: sucC (CFBP5473_02215).
8. Succinate <=> Fumarate. Quinone + Succinate <=> Hydroquinone + Fumarate (R02164, EC 1.3.5.1). Catalysed by succinate dehydrogenase flavoprotein subunit: CFBP5473_02185; succinate dehydrogenase iron-sulfur subunit: CFBP5473_02195; succinate dehydrogenase cytochrome b subunit: sdhC (CFBP5473_02175); succinate dehydrogenase membrane anchor subunit: sdhD (CFBP5473_02180).
9. Fumarate <=> (S)-Malate. (S)-Malate <=> Fumarate + H2O (R01082, EC 4.2.1.2). Catalysed by fumarate hydratase, class II: fumC (CFBP5473_07000).
10. (S)-Malate <=> Oxaloacetate. (S)-Malate + NAD+ <=> Oxaloacetate + NADH + H+ (R00342, EC 1.1.1.37). Catalysed by malate dehydrogenase: mdh (CFBP5473_02210). Alternatively: (S)-Malate + Quinone <=> Oxaloacetate + Hydroquinone (R00361, EC 1.1.5.4). Catalysed by malate dehydrogenase (quinone): mqo (CFBP5473_11580).

Tetrahydrofolate biosynthesis, GTP => THF (module M00126, complete in this genome)
1. GTP <=> Formamidopyrimidine nucleoside triphosphate. GTP + H2O <=> Formamidopyrimidine nucleoside triphosphate (R00428, EC 3.5.4.16). Catalysed by GTP cyclohydrolase IA: folE (CFBP5473_07610).
2. Formamidopyrimidine nucleoside triphosphate <=> 2,5-Diaminopyrimidine nucleoside triphosphate. Formamidopyrimidine nucleoside triphosphate + H2O <=> 2,5-Diaminopyrimidine nucleoside triphosphate + Formate (R05046, EC 3.5.4.16). Catalysed by GTP cyclohydrolase IA: folE.
3. 2,5-Diaminopyrimidine nucleoside triphosphate <=> 2,5-Diamino-6-(5'-triphosphoryl-3',4'-trihydroxy-2'-oxopentyl)-amino-4-oxopyrimidine (R05048, EC 3.5.4.16). Catalysed by GTP cyclohydrolase IA: folE.
4. 2,5-Diamino-6-(5'-triphosphoryl-3',4'-trihydroxy-2'-oxopentyl)-amino-4-oxopyrimidine <=> 7,8-Dihydroneopterin 3'-triphosphate. 7,8-Dihydroneopterin 3'-triphosphate + H2O <=> 2,5-Diamino-6-(5'-triphosphoryl-3',4'-trihydroxy-2'-oxopentyl)-amino-4-oxopyrimidine (R04639, EC 3.5.4.16). Catalysed by GTP cyclohydrolase IA: folE.
5. 7,8-Dihydroneopterin 3'-triphosphate <=> Dihydroneopterin phosphate. Reaction R04638. No gene is listed for this step.
6. Dihydroneopterin phosphate <=> 7,8-Dihydroneopterin. Reaction R04621. No gene is listed for this step.
Alternative to steps 5-6: 7,8-Dihydroneopterin 3'-triphosphate <=> 7,8-Dihydroneopterin. 7,8-Dihydroneopterin 3'-triphosphate + 3 H2O <=> 7,8-Dihydroneopterin + 3 Orthophosphate (R04620, EC 3.1.3.1). Catalysed by alkaline phosphatase: CFBP5473_00605.
7. 7,8-Dihydroneopterin <=> 6-(Hydroxymethyl)-7,8-dihydropterin. 7,8-Dihydroneopterin <=> Glycolaldehyde + 6-(Hydroxymethyl)-7,8-dihydropterin (R03504, EC 4.1.2.25). Catalysed by 7,8-dihydroneopterin aldolase/epimerase/oxygenase: folB (CFBP5473_08705).
8. 6-(Hydroxymethyl)-7,8-dihydropterin <=> 6-Hydroxymethyl-7,8-dihydropterin diphosphate. ATP + 6-(Hydroxymethyl)-7,8-dihydropterin <=> AMP + 6-Hydroxymethyl-7,8-dihydropterin diphosphate (R03503, EC 2.7.6.3). Catalysed by 2-amino-4-hydroxy-6-hydroxymethyldihydropteridine diphosphokinase: folK (CFBP5473_08700).
9. From the product of step 7: 6-(Hydroxymethyl)-7,8-dihydropterin <=> Dihydropteroate. 6-(Hydroxymethyl)-7,8-dihydropterin + 4-Aminobenzoate <=> Dihydropteroate + H2O (R03066, EC 2.5.1.15). Catalysed by dihydropteroate synthase: folP (CFBP5473_08710).
10. From the product of step 8: 6-Hydroxymethyl-7,8-dihydropterin diphosphate <=> Dihydropteroate. 6-Hydroxymethyl-7,8-dihydropterin diphosphate + 4-Aminobenzoate <=> Diphosphate + Dihydropteroate (R03067, EC 2.5.1.15). Catalysed by dihydropteroate synthase: folP.
11. Dihydropteroate <=> Dihydrofolate. ATP + Dihydropteroate + L-Glutamate <=> ADP + Orthophosphate + Dihydrofolate (R02237, EC 6.3.2.12, 6.3.2.17). Catalysed by dihydrofolate synthase / folylpolyglutamate synthase: CFBP5473_01125.
12. Dihydrofolate <=> Tetrahydrofolate. Tetrahydrofolate + NAD+ <=> Dihydrofolate + NADH + H+ (R00936, EC 1.5.1.3). Catalysed by dihydrofolate reductase: CFBP5473_05805. Alternatively: Tetrahydrofolate + NADP+ <=> Dihydrofolate + NADPH + H+ (R00939, EC 1.5.1.3). Catalysed by dihydrofolate reductase: CFBP5473_05805.

Pentose phosphate pathway (Pentose phosphate cycle) (module M00004, complete in this genome)
1. beta-D-Glucose 6-phosphate <=> D-Glucono-1,5-lactone 6-phosphate. beta-D-Glucose 6-phosphate + NADP+ <=> D-Glucono-1,5-lactone 6-phosphate + NADPH + H+ (R02736, EC 1.1.1.363, 1.1.1.49). Catalysed by glucose-6-phosphate 1-dehydrogenase: zwf (CFBP5473_12655), CFBP5473_20415. Alternatively: beta-D-Glucose 6-phosphate + NAD+ <=> D-Glucono-1,5-lactone 6-phosphate + NADH + H+ (R10907, EC 1.1.1.363). Catalysed by glucose-6-phosphate 1-dehydrogenase: zwf, CFBP5473_20415.
2. D-Glucono-1,5-lactone 6-phosphate <=> 6-Phospho-D-gluconate. D-Glucono-1,5-lactone 6-phosphate + H2O <=> 6-Phospho-D-gluconate (R02035, EC 3.1.1.31). Catalysed by 6-phosphogluconolactonase: pgl (CFBP5473_12660).
3. 6-Phospho-D-gluconate <=> D-Ribulose 5-phosphate. 6-Phospho-D-gluconate + NADP+ <=> D-Ribulose 5-phosphate + CO2 + NADPH + H+ (R01528, EC 1.1.1.44). Catalysed by 6-phosphogluconate dehydrogenase: gndA (CFBP5473_08315), gnd (CFBP5473_22450). Alternatively: 6-Phospho-D-gluconate + NAD+ <=> D-Ribulose 5-phosphate + CO2 + NADH + H+ (R10221, EC 1.1.1.343). Catalysed by 6-phosphogluconate dehydrogenase: gndA, gnd.
4. D-Ribulose 5-phosphate <=> D-Xylulose 5-phosphate (R01529, EC 5.1.3.1). Catalysed by ribulose-phosphate 3-epimerase: CFBP5473_06815.
5. From the product of step 3: D-Ribulose 5-phosphate <=> D-Ribose 5-phosphate. D-Ribose 5-phosphate <=> D-Ribulose 5-phosphate (R01056, EC 5.3.1.6). Catalysed by ribose 5-phosphate isomerase A: rpiA (CFBP5473_06720).
6. D-Ribose 5-phosphate + D-Xylulose 5-phosphate <=> Sedoheptulose 7-phosphate + D-Glyceraldehyde 3-phosphate. Sedoheptulose 7-phosphate + D-Glyceraldehyde 3-phosphate <=> D-Ribose 5-phosphate + D-Xylulose 5-phosphate (R01641, EC 2.2.1.1). Catalysed by transketolase: tkt (CFBP5473_03420), CFBP5473_20085, CFBP5473_20090, CFBP5473_21745, CFBP5473_21750.
7. Sedoheptulose 7-phosphate + D-Glyceraldehyde 3-phosphate <=> D-Erythrose 4-phosphate + D-Fructose 6-phosphate (R08575, EC 2.2.1.2). Catalysed by transaldolase: tal (CFBP5473_02670).
8. D-Erythrose 4-phosphate + D-Xylulose 5-phosphate <=> D-Fructose 6-phosphate + D-Glyceraldehyde 3-phosphate. D-Fructose 6-phosphate + D-Glyceraldehyde 3-phosphate <=> D-Erythrose 4-phosphate + D-Xylulose 5-phosphate (R01067, EC 2.2.1.1). Catalysed by transketolase: tkt, CFBP5473_20085, CFBP5473_20090, CFBP5473_21745, CFBP5473_21750.
9. D-Fructose 6-phosphate <=> alpha-D-Glucose 6-phosphate. alpha-D-Glucose 6-phosphate <=> D-Fructose 6-phosphate (R13199, EC 5.3.1.9). Catalysed by glucose-6-phosphate isomerase: CFBP5473_13900.
10. alpha-D-Glucose 6-phosphate <=> beta-D-Glucose 6-phosphate (R02739, EC 5.3.1.9). Catalysed by glucose-6-phosphate isomerase: CFBP5473_13900.

Valine/isoleucine biosynthesis, pyruvate => valine / 2-oxobutanoate => isoleucine (module M00019, complete in this genome)
1. Pyruvate <=> (S)-2-Acetolactate. (S)-2-Acetolactate + CO2 <=> 2 Pyruvate (R00226, EC 2.2.1.6). Catalysed by acetolactate synthase I/II/III large subunit: CFBP5473_05360, CFBP5473_05885; acetolactate synthase I/III small subunit: ilvN (CFBP5473_05890).
2. (S)-2-Acetolactate <=> 3-Hydroxy-3-methyl-2-oxobutanoic acid (R05071, EC 1.1.1.86). Catalysed by ketol-acid reductoisomerase: ilvC (CFBP5473_05965).
3. 3-Hydroxy-3-methyl-2-oxobutanoic acid => (R)-2,3-Dihydroxy-3-methylbutanoate. (R)-2,3-Dihydroxy-3-methylbutanoate + NADP+ <=> 3-Hydroxy-3-methyl-2-oxobutanoic acid + NADPH + H+ (R04440, EC 1.1.1.86). Catalysed by ketol-acid reductoisomerase: ilvC.
Alternative to steps 2-3: (S)-2-Acetolactate => (R)-2,3-Dihydroxy-3-methylbutanoate. (R)-2,3-Dihydroxy-3-methylbutanoate + NADP+ <=> (S)-2-Acetolactate + NADPH + H+ (R04439, EC 1.1.1.86). Catalysed by ketol-acid reductoisomerase: ilvC.
4. (R)-2,3-Dihydroxy-3-methylbutanoate <=> 3-Methyl-2-oxobutanoic acid. (R)-2,3-Dihydroxy-3-methylbutanoate <=> 3-Methyl-2-oxobutanoic acid + H2O (R04441, EC 4.2.1.9). Catalysed by dihydroxy-acid dehydratase: ilvD (CFBP5473_06430).
5. 3-Methyl-2-oxobutanoic acid <=> L-Valine. L-Valine + 2-Oxoglutarate <=> 3-Methyl-2-oxobutanoic acid + L-Glutamate (R01214, EC 2.6.1.42). Catalysed by branched-chain amino acid aminotransferase: CFBP5473_11300.
6. New starting compound: 2-Oxobutanoate <=> (S)-2-Aceto-2-hydroxybutanoate. Pyruvate + 2-Oxobutanoate <=> (S)-2-Aceto-2-hydroxybutanoate + CO2 (R08648, EC 2.2.1.6). Catalysed by acetolactate synthase I/II/III large subunit: CFBP5473_05360, CFBP5473_05885; acetolactate synthase I/III small subunit: ilvN.
7. (S)-2-Aceto-2-hydroxybutanoate <=> (R)-3-Hydroxy-3-methyl-2-oxopentanoate (R05069, EC 1.1.1.86). Catalysed by ketol-acid reductoisomerase: ilvC.
8. (R)-3-Hydroxy-3-methyl-2-oxopentanoate => (R)-2,3-Dihydroxy-3-methylpentanoate. (R)-2,3-Dihydroxy-3-methylpentanoate + NADP+ <=> (R)-3-Hydroxy-3-methyl-2-oxopentanoate + NADPH + H+ (R05068, EC 1.1.1.86). Catalysed by ketol-acid reductoisomerase: ilvC.
9. (R)-2,3-Dihydroxy-3-methylpentanoate <=> (S)-3-Methyl-2-oxopentanoic acid. (R)-2,3-Dihydroxy-3-methylpentanoate <=> (S)-3-Methyl-2-oxopentanoic acid + H2O (R05070, EC 4.2.1.9). Catalysed by dihydroxy-acid dehydratase: ilvD.
10. (S)-3-Methyl-2-oxopentanoic acid <=> L-Isoleucine. L-Isoleucine + 2-Oxoglutarate <=> (S)-3-Methyl-2-oxopentanoic acid + L-Glutamate (R02199, EC 2.6.1.42). Catalysed by branched-chain amino acid aminotransferase: CFBP5473_11300.

De novo purine biosynthesis, PRPP + glutamine => IMP (module M00048, complete in this genome)
1. 5-Phospho-alpha-D-ribose 1-diphosphate + L-Glutamine <=> 5-Phosphoribosylamine. 5-Phosphoribosylamine + Diphosphate + L-Glutamate <=> L-Glutamine + 5-Phospho-alpha-D-ribose 1-diphosphate + H2O (R01072, EC 2.4.2.14). Catalysed by amidophosphoribosyltransferase: CFBP5473_10010.
2. 5-Phosphoribosylamine <=> 5'-Phosphoribosylglycinamide. ATP + 5-Phosphoribosylamine + Glycine <=> ADP + Orthophosphate + 5'-Phosphoribosylglycinamide (R04144, EC 6.3.4.13). Catalysed by phosphoribosylamine---glycine ligase: purD (CFBP5473_12075).
3. 5'-Phosphoribosylglycinamide <=> 5'-Phosphoribosyl-N-formylglycinamide. 10-Formyltetrahydrofolate + 5'-Phosphoribosylglycinamide <=> Tetrahydrofolate + 5'-Phosphoribosyl-N-formylglycinamide (R04325, EC 2.1.2.2). Catalysed by phosphoribosylglycinamide formyltransferase 1: CFBP5473_20565.
4. 5'-Phosphoribosyl-N-formylglycinamide <=> 2-(Formamido)-N1-(5'-phosphoribosyl)acetamidine. ATP + 5'-Phosphoribosyl-N-formylglycinamide + L-Glutamine + H2O <=> ADP + Orthophosphate + 2-(Formamido)-N1-(5'-phosphoribosyl)acetamidine + L-Glutamate (R04463, EC 6.3.5.3). Catalysed by phosphoribosylformylglycinamidine synthase subunit PurS: purS (CFBP5473_06785); phosphoribosylformylglycinamidine synthase subunit PurQ / glutaminase: purQ (CFBP5473_06780); phosphoribosylformylglycinamidine synthase subunit PurL: purL (CFBP5473_07060).
5. 2-(Formamido)-N1-(5'-phosphoribosyl)acetamidine <=> Aminoimidazole ribotide. ATP + 2-(Formamido)-N1-(5'-phosphoribosyl)acetamidine <=> ADP + Orthophosphate + Aminoimidazole ribotide (R04208, EC 6.3.3.1). Catalysed by phosphoribosylformylglycinamidine cyclo-ligase: CFBP5473_20570.
6. Aminoimidazole ribotide <=> 5-Carboxyamino-1-(5-phospho-D-ribosyl)imidazole. ATP + Aminoimidazole ribotide + HCO3- <=> ADP + Orthophosphate + 5-Carboxyamino-1-(5-phospho-D-ribosyl)imidazole (R07404, EC 6.3.4.18). Catalysed by 5-(carboxyamino)imidazole ribonucleotide synthase: CFBP5473_03325.
7. 5-Carboxyamino-1-(5-phospho-D-ribosyl)imidazole <=> 1-(5-Phospho-D-ribosyl)-5-amino-4-imidazolecarboxylate (R07405, EC 5.4.99.18). Catalysed by 5-(carboxyamino)imidazole ribonucleotide mutase: purE (CFBP5473_03320).
8. 1-(5-Phospho-D-ribosyl)-5-amino-4-imidazolecarboxylate <=> 1-(5'-Phosphoribosyl)-5-amino-4-(N-succinocarboxamide)-imidazole. ATP + 1-(5-Phospho-D-ribosyl)-5-amino-4-imidazolecarboxylate + L-Aspartate <=> ADP + Orthophosphate + 1-(5'-Phosphoribosyl)-5-amino-4-(N-succinocarboxamide)-imidazole (R04591, EC 6.3.2.6). Catalysed by phosphoribosylaminoimidazole-succinocarboxamide synthase: CFBP5473_02590, CFBP5473_06790.
9. 1-(5'-Phosphoribosyl)-5-amino-4-(N-succinocarboxamide)-imidazole <=> 1-(5'-Phosphoribosyl)-5-amino-4-imidazolecarboxamide. 1-(5'-Phosphoribosyl)-5-amino-4-(N-succinocarboxamide)-imidazole <=> Fumarate + 1-(5'-Phosphoribosyl)-5-amino-4-imidazolecarboxamide (R04559, EC 4.3.2.2). Catalysed by adenylosuccinate lyase: CFBP5473_06810.
10. 1-(5'-Phosphoribosyl)-5-amino-4-imidazolecarboxamide <=> 1-(5'-Phosphoribosyl)-5-formamido-4-imidazolecarboxamide. 10-Formyltetrahydrofolate + 1-(5'-Phosphoribosyl)-5-amino-4-imidazolecarboxamide <=> Tetrahydrofolate + 1-(5'-Phosphoribosyl)-5-formamido-4-imidazolecarboxamide (R04560, EC 2.1.2.3). Catalysed by phosphoribosylaminoimidazolecarboxamide formyltransferase / IMP cyclohydrolase: purH (CFBP5473_01290).
11. 1-(5'-Phosphoribosyl)-5-formamido-4-imidazolecarboxamide <=> IMP. IMP + H2O <=> 1-(5'-Phosphoribosyl)-5-formamido-4-imidazolecarboxamide (R01127, EC 3.5.4.10). Catalysed by phosphoribosylaminoimidazolecarboxamide formyltransferase / IMP cyclohydrolase: purH.

Histidine biosynthesis, PRPP => histidine (module M00026, complete in this genome)
1. 5-Phospho-alpha-D-ribose 1-diphosphate <=> 1-(5-Phospho-D-ribosyl)-ATP. 1-(5-Phospho-D-ribosyl)-ATP + Diphosphate <=> ATP + 5-Phospho-alpha-D-ribose 1-diphosphate (R01071, EC 2.4.2.17). Catalysed by ATP phosphoribosyltransferase: CFBP5473_12410; ATP phosphoribosyltransferase regulatory subunit: CFBP5473_12415.
2. 1-(5-Phospho-D-ribosyl)-ATP <=> Phosphoribosyl-AMP. 1-(5-Phospho-D-ribosyl)-ATP + H2O <=> Phosphoribosyl-AMP + Diphosphate (R04035, EC 3.6.1.31). Catalysed by phosphoribosyl-ATP pyrophosphohydrolase: CFBP5473_01045.
3. Phosphoribosyl-AMP <=> 5-(5-Phospho-D-ribosylaminoformimino)-1-(5-phosphoribosyl)-imidazole-4-carboxamide. Phosphoribosyl-AMP + H2O <=> 5-(5-Phospho-D-ribosylaminoformimino)-1-(5-phosphoribosyl)-imidazole-4-carboxamide (R04037, EC 3.5.4.19). Catalysed by phosphoribosyl-AMP cyclohydrolase: hisI (CFBP5473_07605).
4. 5-(5-Phospho-D-ribosylaminoformimino)-1-(5-phosphoribosyl)-imidazole-4-carboxamide <=> N-(5'-Phospho-D-1'-ribulosylformimino)-5-amino-1-(5''-phospho-D-ribosyl)-4-imidazolecarboxamide (R04640, EC 5.3.1.16). Catalysed by phosphoribosylformimino-5-aminoimidazole carboxamide ribotide isomerase: hisA (CFBP5473_01035).
